Vitamin A metabolism in Campylobacter coli 317 04
Subsystem of AGORA2 Campylobacter coli 317 04, a genome-scale metabolic model of Campylobacter coli 317 04, version 2.01. It holds 4 reactions and 5 genes.

1. Retinol Dehydrogenase (All-Trans), EC 1.1.1.1, 1.1.1.105
   Nicotinamide adenine dinucleotide + All-trans-Retinol <=> proton + Nicotinamide adenine dinucleotide - reduced + All-trans-Retinal  (cytosol)
   Genes: WP_002825831.1 or CCO71_RS06330
   Rhea 21287; KEGG R02124; MetaNetX MNXR103439

2. Retinol Isomerase (11-Cis), EC 5.2.1.7
   All-trans-Retinol <=> 11-cis-retinol  (cytosol)
   Genes: WP_002825795.1
   MetaNetX MNXR104002

3. Long-Chain-Alcohol O-Fatty-Acyltransferase, EC 2.3.1.75, 2.3.1.76, 2.3.1.135
   Palmitoyl-CoA (n-C16:0CoA) + 11-cis-retinol <=> 11-Cis-Retinyl-Palmitate + Coenzyme A  (cytosol)
   Genes: CCO71_RS03685 or WP_002825376.1
   KEGG R08381

4. Acyl-CoA:retinol O-acyltransferase
   Acyl coenzyme A + All-trans-Retinol <=> Retinyl Ester + Coenzyme A + proton  (cytosol)
   Genes: WP_002825376.1 or CCO71_RS03685